De Novo Triacylglycerol Biosynthesis TG(i-22:0/17:0/i-15:0) (SMP0107868, PW108909)

Organism: Rattus norvegicus
Category: Metabolic

Summary:
A triglyceride (TG, triacylglycerol, TAG, or triacylglyceride) is an ester derived from glycerol and three fatty acids. Triglycerides are the main constituents of body fat in humans and other animals, as well as vegetable fat. They are also present in the blood to enable the bidirectional transference of adipose fat and blood glucose from the liver, and are a major component of human skin oils (Wikipedia). De novo biosynthesis of triglycerides is also known as the phosphatidic acid pathway, and it is mainly associated with the liver and adipose tissue. All membrane-localized enzymes are coloured dark green in the image. First, dihydroxyacetone phosphate (or glycerone phosphate) from glycolysis is used by the cytosolic enzyme glycerol-3-phosphate dehydrogenase [NAD(+)] to synthesize sn-glycerol 3-phosphate. Second, the mitochondrial outer membrane enzyme glycerol-3-phosphate acyltransferase esterifies an acyl-group to the sn-1 position of sn-glycerol 3-phosphate to form 1-acyl-sn-glycerol 3-phosphate (lysophosphatidic acid or LPA). The next three steps are localized to the endoplasmic reticulum membrane. The enzyme 1-acyl-sn-glycerol-3-phosphate acyltransferase converts LPA into phosphatidic acid (1,2-diacyl-sn-glycerol 3-phosphate) by esterifying an acyl-group to the sn-2 position of the glycerol backbone. Next, magnesium-dependent phosphatidate phosphatase catalyzes the conversion of phosphatidic acid into diacylglycerol. Last, the enzyme diacylglycerol O-acyltransferase synthesizes triacylglycerol from diacylglycerol and a fatty acyl-CoA.

Reactions:
1. NADH + Dihydroxyacetone phosphate + Hydrogen Ion => NAD + Glycerol 3-phosphate; catalyst: Glycerol-3-phosphate dehydrogenase [NAD(+)], cytoplasmic (Gpd1l)
2. Isodocosanoyl-CoA + Glycerol 3-phosphate => Coenzyme A + LPA(i-22:0/0:0); catalyst: Glycerol-3-phosphate acyltransferase 2, mitochondrial (Gpat2)
3. Transport: LPA(i-22:0/0:0) [Mitochondrial Outer Membrane] => LPA(i-22:0/0:0) [Endoplasmic Reticulum Membrane]
4. Heptadecanoyl-CoA + LPA(i-22:0/0:0) => Coenzyme A + PA(i-22:0/17:0); catalyst: 1-acylglycerol-3-phosphate O-acyltransferase 1
5. Water + PA(i-22:0/17:0) => DG(i-22:0/17:0/0:0) + Phosphate; catalyst: Lipin 2
6. DG(i-22:0/17:0/0:0) + Isopentadecanoyl-CoA => Coenzyme A + TG(i-22:0/17:0/i-15:0); catalyst: Diacylglycerol O-acyltransferase (Dgat1)

Linked pathways:
Glycolysis via Dihydroxyacetone phosphate

Proteins:
Glycerol-3-phosphate dehydrogenase [NAD(+)] (Gpd1l, D3ZAP9); Glycerol-3-phosphate acyltransferase 2, mitochondrial (Gpat2, D3ZI76); 1-acylglycerol-3-phosphate O-acyltransferase 1; Lipin 2; Diacylglycerol O-acyltransferase 1 (Dgat1, Q9ERM3)

Metabolites:
Coenzyme A; DG(i-22:0/17:0/0:0); Dihydroxyacetone phosphate; Glycerol 3-phosphate; Heptadecanoyl-CoA; Hydrogen Ion; Isodocosanoyl-CoA; Isopentadecanoyl-CoA; LPA(i-22:0/0:0); NAD; NADH; PA(i-22:0/17:0); Phosphate; TG(i-22:0/17:0/i-15:0); Water